Lipopolysaccharide biosynthesis in Capnocytophaga sp oral taxon 332 str F0381
Subsystem of AGORA2 Capnocytophaga sp oral taxon 332 str F0381, a genome-scale metabolic model of Capnocytophaga sp oral taxon 332 str F0381, version 2.01. It holds 30 reactions and 11 genes.

- D-Arabinose 5-phosphate + Water + Phosphoenolpyruvate <-> 3-Deoxy-D-manno-octulosonate 8-phosphate + hydrogenphosphate in the cytosol. 3-deoxy-D-manno-octulosonic-acid 8-phosphate synthease, reversible (EC 2.5.1.55), encoded by HMPREF9075_RS06910. MetaNetX MNXR3176.
- Water + 3-Deoxy-D-manno-octulosonate 8-phosphate -> 3-Deoxy-D-manno-2-octulosonate + hydrogenphosphate in the cytosol. 3-deoxy-manno-octulosonate-8-phosphatase (EC 3.1.3.45), encoded by HMPREF9075_RS05565. MetaNetX MNXR3175.
- CTP + 3-Deoxy-D-manno-2-octulosonate -> CMP-3-deoxy-D-manno-octulosonate + Diphosphate in the cytosol. 3-deoxy-manno-octulosonate cytidylyltransferase (EC 2.7.7.38), encoded by HMPREF9075_RS11715. MetaNetX MNXR69298.
- CMP-3-deoxy-D-manno-octulosonate + KDO-lipid IV(A) <-> CMP + proton + KDO(2)-lipid IV(A) in the cytosol. 3-deoxy-D-manno-octulosonic acid transferase (EC 2.4.99.13), encoded by HMPREF9075_RS12405. MetaNetX MNXR3620.
- Dodecanoyl-ACP (n-C12:0ACP) + KDO(2)-lipid IV(A) -> acyl carrier protein + KDO(2)-lipid IV(A) with laurate in the cytosol. Endotoxin Synthesis (lauroyl transferase) (EC 2.3.1.-), encoded by HMPREF9075_RS09755. MetaNetX MNXR37169.
- KDO(2)-lipid IV(A) with laurate + Myristoyl-ACP (n-C14:0ACP) -> acyl carrier protein + KDO(2)-lipid (A) in the cytosol. Endotoxin Synthesis (myristoyl transferase) (EC 2.3.1.-), no gene assigned. MetaNetX MNXR26675.
- ADP-L-glycero-D-manno-heptose + KDO(2)-lipid (A) -> ADP + proton + heptosyl-kdo2-lipidA in the cytosol. heptosyltransferase I (LPS core synthesis) (EC 2.4.1.-), no gene assigned. MetaNetX MNXR2941.
- ADP-L-glycero-D-manno-heptose + heptosyl-kdo2-lipidA -> ADP + proton + heptosyl-heptosyl-kdo2-lipidA in the cytosol. heptosyltransferase II (LPS core synthesis) (EC 2.4.1.-), no gene assigned. MetaNetX MNXR2942.
- ATP + heptosyl-heptosyl-kdo2-lipidA -> ADP + proton + phospho-heptosyl-heptosyl-kdo2-lipidA in the cytosol. LPS heptose kinase I (LPS core synthesis) (EC 2.7.1.166), no gene assigned. MetaNetX MNXR69227.
- ADP-L-glycero-D-manno-heptose + phospho-heptosyl-heptosyl-kdo2-lipidA -> ADP + proton + heptosyl-phospho-heptosyl-heptosyl-kdo2-lipidA in the cytosol. heptosyltransferase III (LPS core synthesis) (EC 2.4.1.-), no gene assigned. MetaNetX MNXR83108.
- ATP + heptosyl-phospho-heptosyl-heptosyl-kdo2-lipidA -> ADP + proton + phospho-heptosyl-phospho-heptosyl-heptosyl-kdo2-lipidA in the cytosol. LPS heptose kinase II (LPS core synthesis) (EC 2.7.1.167), no gene assigned. MetaNetX MNXR69228.
- CMP-3-deoxy-D-manno-octulosonate + phospho-heptosyl-phospho-heptosyl-heptosyl-kdo2-lipidA -> CMP + proton + kdo-phospho-heptosyl-phospho-heptosyl-heptosyl-kdo2-lipidA in the cytosol. 3-deoxy-D-manno-octulosonic acid transferase III (LPS core biosynthesis) (EC 2.4.99.12), no gene assigned. MetaNetX MNXR69478.
- dTDP-L-rhamnose + kdo-phospho-heptosyl-phospho-heptosyl-heptosyl-kdo2-lipidA -> dTDP + proton + inner core oligosaccharide lipid A (E coli) in the cytosol. rhamnosyltransferase I (LPS core biosynthesis) (EC 2.4.1.-), no gene assigned. MetaNetX MNXR94267.
- inner core oligosaccharide lipid A (E coli) + UDPglucose -> glucosyl-inner core oligosaccharide lipid A + proton + UDP in the cytosol. glucosyltransferase I (LPS core synthesis) (EC 2.4.1.-), no gene assigned. MetaNetX MNXR94192.
- glucosyl-inner core oligosaccharide lipid A + UDPglucose -> galactosyl-glucosyl-inner core oligosaccharide lipid A + proton + UDP in the cytosol. galactosyltransferase I (LPS core synthesis) (EC 2.4.1.-), no gene assigned. MetaNetX MNXR69104.
- galactosyl-glucosyl-inner core oligosaccharide lipid A + UDPglucose -> glucosyl-galactosyl-glucosyl-inner core oligosaccharide lipid A + proton + UDP in the cytosol. glucosyltransferase II (LPS core synthesis) (EC 2.4.1.-), no gene assigned. MetaNetX MNXR69158.
- glucosyl-galactosyl-glucosyl-inner core oligosaccharide lipid A + UDPglucose -> glucosyl-glucosyl-galactosyl-glucosyl-inner core oligosaccharide lipid A + proton + UDP in the cytosol. glucosyltransferase III (LPS core synthesis) (EC 2.4.1.-), no gene assigned. MetaNetX MNXR69159.
- ADP-L-glycero-D-manno-heptose + glucosyl-glucosyl-galactosyl-glucosyl-inner core oligosaccharide lipid A -> ADP + core oligosaccharide lipid A + proton in the cytosol. heptosyltransferase IV (LPS core synthesis) (EC 2.4.1.56), no gene assigned. MetaNetX MNXR83109.
- CMP-3-deoxy-D-manno-octulosonate + 2,3,23-Tetrakis(beta-hydroxymyristoyl)-D-glucosaminyl-1,6-beta-D-glucosamine 1,4-bisphosphate -> CMP + proton + KDO-lipid IV(A) in the cytosol. 3-deoxy-D-manno-octulosonic acid transferase (EC 2.4.99.12), encoded by HMPREF9075_RS12405. MetaNetX MNXR3619.
- Sedoheptulose 7-phosphate <-> D-Glycero-D-manno-heptose 7-phosphate in the cytosol. sedoheptulose 7-phosphate isomerase (reversible) (EC 5.3.1.-), no gene assigned. MetaNetX MNXR19002.
- ATP + D-Glycero-D-manno-heptose 7-phosphate -> ADP + D-Glycero-D-manno-heptose 1,7-bisphosphate + proton in the cytosol. D-glycero-D-manno-heptose 7-phosphate kinase (EC 2.7.1.167, 2.7.7.70), no gene assigned. MetaNetX MNXR58824.
- D-Glycero-D-manno-heptose 1,7-bisphosphate + Water -> D-Glycero-D-manno-heptose 1-phosphate + hydrogenphosphate in the cytosol. D-glycero-D-manno-heptose 1,7-bisphosphate phosphatase (EC 3.1.3.82, 3.1.3.83), no gene assigned. MetaNetX MNXR2786.
- ATP + D-Glycero-D-manno-heptose 1-phosphate + proton -> ADP-D-glycero-D-manno-heptose + Diphosphate in the cytosol. D-glycero-D-manno-hepose 1-phosphate adenyltransferase (EC 2.7.1.167, 2.7.7.70), no gene assigned. MetaNetX MNXR74523.
- ADP-D-glycero-D-manno-heptose -> ADP-L-glycero-D-manno-heptose in the cytosol. ADP-D-glycero-D-manno-heptose epimerase (EC 5.1.3.20), no gene assigned. MetaNetX MNXR74422.
- dTDP-4-dehydro-6-deoxy-L-mannose(2-) + proton + Nicotinamide adenine dinucleotide phosphate - reduced <-> dTDP-L-rhamnose + Nicotinamide adenine dinucleotide phosphate in the cytosol. dTDP-4-dehydrorhamnose reductase, reversible (EC 1.1.1.133), encoded by HMPREF9075_RS09235. MetaNetX MNXR69950.
- Water + UDP-3-O-(3-hydroxytetradecanoyl)-N-acetylglucosamine -> Acetate + UDP-3-O-(3-hydroxytetradecanoyl)-D-glucosamine in the cytosol. UDP-3-O-acetylglucosamine deacetylase (EC 3.5.1.108), no gene assigned. MetaNetX MNXR56025.
- (R)-3-Hydroxytetradecanoyl-[acyl-carrier protein] + UDP-3-O-(3-hydroxytetradecanoyl)-D-glucosamine -> acyl carrier protein + proton + UDP-2,3-bis(3-hydroxytetradecanoyl)glucosamine in the cytosol. UDP-3-O-(3-hydroxymyristoyl)glucosamine acyltransferase (EC 2.3.1.191), encoded by HMPREF9075_RS06580 or HMPREF9075_RS06600. MetaNetX MNXR38093.
- 2,3-Bis(3-hydroxytetradecanoyl)-beta-D-glucosaminyl 1-phosphate + UDP-2,3-bis(3-hydroxytetradecanoyl)glucosamine -> proton + Lipid A Disaccharide + UDP in the cytosol. Lipid A disaccaride synthase (EC 2.4.1.182), encoded by HMPREF9075_RS07515. MetaNetX MNXR55674.
- ATP + Lipid A Disaccharide -> ADP + proton + 2,3,23-Tetrakis(beta-hydroxymyristoyl)-D-glucosaminyl-1,6-beta-D-glucosamine 1,4-bisphosphate in the cytosol. Tetraacyldisaccharide 4kinase (EC 2.7.1.130), encoded by HMPREF9075_RS10090. MetaNetX MNXR5010.
- Water + UDP-2,3-bis(3-hydroxytetradecanoyl)glucosamine -> 2 proton + 2,3-Bis(3-hydroxytetradecanoyl)-beta-D-glucosaminyl 1-phosphate + UMP in the cytosol. UDP-sugar hydrolase (EC 3.6.1.45), encoded by HMPREF9075_RS12140. MetaNetX MNXR5314.

Genes: HMPREF9075_RS12405, HMPREF9075_RS09755, HMPREF9075_RS11715, HMPREF9075_RS05565, HMPREF9075_RS06910, HMPREF9075_RS07515, HMPREF9075_RS09235, HMPREF9075_RS10090, HMPREF9075_RS06580, HMPREF9075_RS06600, HMPREF9075_RS12140